One subsystem of AGORA2 Lactobacillus fermentum CECT 5716, a genome-scale metabolic model of Lactobacillus fermentum CECT 5716, version 2.01: 3 reactions and 9 genes.
Reactions are grouped by the subsystem they have in other AGORA2 strains.

1. 5aizc decarboxylase, EC 4.1.1.21
   5-amino-1-(5-phospho-D-ribosyl)imidazole-4-carboxylate + proton → 5-amino-1-(5-phospho-D-ribosyl)imidazole + Carbon dioxide  (cytoplasm)
   Genes: ((LC40_RS00665 or LC40_RS08430) and LC40_RS00660) or LC40_RS08430 or LC40_RS00665 or LC40_RS00660

2. adenosine hydrolase, EC 3.2.2.8
   Adenosine + Water → Adenine + D-ribose  (cytoplasm)
   Genes: LC40_RS00975 or LC40_RS00420 or LC40_RS09710

3. xanthine phosphoribosyltransferase, EC 2.4.2.22, 2.4.2.8
   5-Phospho-alpha-D-ribose 1-diphosphate + Xanthine → Diphosphate + Xanthosine 5-phosphate  (cytoplasm)
   Genes: LC40_RS01265 or FA028_RS03570 or LC40_RS08435

Subsystem: Purine catabolism